Methane metabolism in Cyanothece sp. (strain ATCC 51142)
Subsystem of Path2Models BMID000000140789, a genome-scale metabolic model of Cyanothece sp. (strain ATCC 51142). It holds 21 reactions and 43 genes.
The model assigns no subsystems; reactions are grouped by the KEGG pathway of their KEGG reaction, so a group may be only a fragment of its pathway. Arrows are two-way because the pipeline did not curate directions.

- D-fructofuranose 1,6-bisphosphate(4-) <-> D-glyceraldehyde 3-phosphate + glycerone phosphate in the intracellular. D-fructose-1,6-bisphosphate D-glyceraldehyde-3-phosphate-lyase (glycerone-phosphate-forming) (EC 4.1.2.13), encoded by cce_1357 or cce_4254. KEGG R01068, R01070.
- H(+) + D-fructofuranose 1,6-bisphosphate(4-) + ADP <-> ATP + beta-D-fructofuranose 6-phosphate(2-) in the intracellular. ATP:D-fructose-6-phosphate 1-phosphotransferase (EC 2.7.1.11), encoded by cce_0669 or cce_3253 or cce_3974 or cce_4758. KEGG R00756, R04779.
- H2O + D-fructofuranose 1,6-bisphosphate(4-) <-> beta-D-fructofuranose 6-phosphate(2-) + phosphate in the intracellular. D-Fructose-1,6-bisphosphate 1-phosphohydrolase (EC 3.1.3.11), encoded by cce_3974 or cce_4758 or cce_0669 or cce_3253. KEGG R00762, R04780.
- H(+) + NADH(2-) + oxaloacetate <-> NAD(+) + (S)-malate in the intracellular. (S)-malate:NAD+ oxidoreductase (EC 1.1.1.299, 1.1.1.37, 1.1.1.38), encoded by cce_1850. KEGG R00342.
- H(+) + NADH(2-) + 3-phospho-hydroxypyruvate <-> 3-phospho-D-glycerate + NAD(+) in the intracellular. 3-Phospho-D-glycerate:NAD+ 2-oxidoreductase (EC 1.1.1.95), encoded by cce_2134. KEGG R01513.
- 3-phospho-D-glycerate <-> 2-phospho-D-glycerate in the intracellular. 2-Phospho-D-glycerate 2,3-phosphomutase (EC 5.4.2.1, 5.4.2.4), encoded by cce_1542 or cce_1789 or cce_2454 or cce_3438 or cce_4163 or cce_5176. KEGG R01518.
- H2O + phosphoenolpyruvate <-> 2-phospho-D-glycerate in the intracellular. 2-phospho-D-glycerate hydro-lyase (phosphoenolpyruvate-forming) (EC 4.2.1.11), encoded by cce_2156 or cce_5179. KEGG R00658.
- H(+) + NADH(2-) + S-formylglutathionate(1-) <-> S-(hydroxymethyl)glutathione(1-) + NAD(+) in the intracellular. S-(hydroxymethyl)glutathione dehydrogenase (EC 1.-.-.-, 1.1.1.284), encoded by cce_1588. KEGG R06983.
- CoA + acetyl phosphate(2-) <-> acetyl-CoA(4-) + phosphate in the intracellular. acetyl-CoA:phosphate acetyltransferase (EC 2.3.1.8), encoded by cce_3096. KEGG R00230.
- diphosphate(3-) + AMP + acetyl-CoA(4-) <-> CoA + acetate + ATP in the intracellular. Acetate:CoA ligase (AMP-forming) (EC 6.2.1.1), encoded by cce_2016. KEGG R00235.
- acetyl phosphate(2-) + ADP <-> acetate + ATP in the intracellular. ATP:acetate phosphotransferase (EC 2.7.2.1, 2.7.2.15), encoded by cce_0800 or cce_5183. KEGG R00315.
- H(+) + CO(2) + reduced ferredoxin + acetyl-CoA(4-) <-> CoA + oxidized ferredoxin + pyruvate in the intracellular. pyruvate:ferredoxin 2-oxidoreductase (CoA-acetylating) (EC 1.2.7.-, 1.2.7.1), encoded by cce_0292 or cce_0735 or cce_2750 or cce_4647 or cce_0953. KEGG R01196.
- H2O + pyruvate + ATP <-> 2 H(+) + AMP + phosphoenolpyruvate + phosphate in the intracellular. ATP:pyruvate,water phosphotransferase (EC 2.7.9.2), encoded by cce_1632 or cce_2775 or cce_4692 or cce_0701 or cce_1604 or cce_3420 or cce_5177. KEGG R00199.
- H(+) + oxaloacetate + phosphate <-> CO(2) + H2O + phosphoenolpyruvate in the intracellular. phosphate:oxaloacetate carboxy-lyase (adding phosphate;phosphoenolpyruvate-forming) (EC 4.1.1.31), encoded by cce_3822 or cce_0508. KEGG R00345.
- H(+) + reduced coenzyme F420 <-> H(+) + coenzyme gamma-F420-2(4-) + H2 in the intracellular. Hydrogen:Coenzyme F420 oxidoreductase (EC 1.12.98.1), encoded by cce_4662. KEGG R03025.
- methanophenazine + coenzyme M + Coenzyme B <-> CoM-S-S-CoB(4-) + dihydromethanophenazine in the intracellular. Coenzyme B:coenzyme M:methanophenazine oxidoreductase (EC 1.8.98.1), encoded by cce_3228. KEGG R04540.
- (2R)-2-O-phosphonato-3-sulfonatolactate(4-) + H2O <-> (R)-3-sulfolactate + phosphate in the intracellular. (R)-2-phospho-3-sulfolactate phosphohydrolase (EC 3.1.3.71), encoded by cce_1018. KEGG R05789.
- 3 H(+) + NH4(+) + 7,8-didemethyl-8-hydroxy-5-deazariboflavin + oxalate(2-) + 2 5'-deoxyadenosine + 2 L-methionine zwitterion <-> H(+) + 3-(4-hydroxyphenyl)pyruvate + 2 S-adenosyl-L-methionine + H2O + 5-amino-6-(D-ribitylamino)uracil in the intracellular. 4-hydroxyphenylpyruvate:5-amino-6-(D-ribitylamino)uracil 4-hydroxybenzyltransferase (EC 2.5.1.77), encoded by cce_2717 or cce_4539. KEGG R09396.
- L-serine + glyoxylate <-> glycine + 3-hydroxypyruvate in the intracellular. L-Serine:glyoxylate aminotransferase (EC 2.6.1.45), encoded by cce_2871 or cce_3951. KEGG R00588.
- (6R)-5,10-methylenetetrahydrofolate + H2O + glycine <-> L-serine + (6S)-5,6,7,8-tetrahydrofolate in the intracellular. 5,10-Methylenetetrahydrofolate:glycine hydroxymethyltransferase (EC 2.1.2.1), encoded by cce_3951 or cce_4346. KEGG R00945.
- H2O + glycine + 5,10-methylenetetrahydromethanopterin(3-) <-> L-serine + 5,6,7,8-tetrahydromethanopterin(3-) in the intracellular. 5,10-methylenetetrahydromethanopterin:glycine hydroxymethyltransferase (EC 2.1.2.-, 2.1.2.1), encoded by cce_3951. KEGG R09099.

Genes: cce_1357, cce_4254, cce_2156, cce_5179, cce_1542, cce_1789, cce_2454, cce_3438, cce_4163, cce_5176, cce_0669, cce_3253, cce_3974, cce_4758, cce_2016, cce_1850, cce_2871, cce_3951, cce_2134, cce_4346, cce_3096, cce_0800, cce_5183, cce_3822, cce_0508, cce_1632, cce_2775, cce_4692, cce_0701, cce_1604, cce_3420, cce_5177, cce_1588, cce_4662, cce_3228, cce_1018, cce_2717, cce_4539, cce_0292, cce_0735, cce_2750, cce_4647, cce_0953